Cardiolipin Biosynthesis CL(18:1(9Z)/22:6(4Z,7Z,10Z,13Z,16Z,19Z)/20:3(11Z,14Z,17Z)/20:2(11Z,14Z)) (SMP0655438)

Organism: Rattus norvegicus
Category: Metabolite Pathway / Metabolic

Summary:
Cardiolipin (CL) is an important component of the inner mitochondrial membrane where it constitutes about 20% of the total lipid composition. It is essential for the optimal function of numerous enzymes that are involved in mitochondrial energy metabolism (Wikipedia). Cardiolipin biosynthesis occurs mainly in the mitochondria, but there also exists an alternative synthesis route for CDP-diacylglycerol that takes place in the endoplasmic reticulum. This second route may supplement this pathway. All membrane-localized enzymes are coloured dark green in the image. First, dihydroxyacetone phosphate (or glycerone phosphate) from glycolysis is used by the cytosolic enzyme glycerol-3-phosphate dehydrogenase [NAD(+)] to synthesize sn-glycerol 3-phosphate. Second, the mitochondrial outer membrane enzyme glycerol-3-phosphate acyltransferase esterifies an acyl-group to the sn-1 position of sn-glycerol 3-phosphate to form 1-acyl-sn-glycerol 3-phosphate (lysophosphatidic acid or LPA). Third, the enzyme 1-acyl-sn-glycerol-3-phosphate acyltransferase converts LPA into phosphatidic acid (PA or 1,2-diacyl-sn-glycerol 3-phosphate) by esterifying an acyl-group to the sn-2 position of the glycerol backbone. PA is then transferred to the inner mitochondrial membrane to continue cardiolipin synthesis. Fourth, magnesium-dependent phosphatidate cytidylyltransferase catalyzes the conversion of PA into CDP-diacylglycerol. Fifth, CDP-diacylglycerol--glycerol-3-phosphate 3-phosphatidyltransferase synthesizes phosphatidylglycerophosphate (PGP). Sixth, phosphatidylglycerophosphatase and protein-tyrosine phosphatase dephosphorylates PGP to form phosphatidylglycerol (PG). Last, cardiolipin synthase catalyzes the synthesis of cardiolipin by transferring a phosphatidyl group from a second CDP-diacylglycerol to PG. It requires a divalent metal cation cofactor.

References:
PMID 15057822, PMID 22673903, PMID 15489334, PMID 15632090